1400147.3 (emmamglass/ProbioticsAndWomensHealth): Nicotinate and nicotinamide metabolism
Organism: Enterobacter cloacae UCI 24
22 reactions and 32 genes.
The model file names no subsystems; reactions are grouped by the subsystem or pathway that their identifiers have in BiGG, VMH, KEGG or MetaCyc, so a group may be only a fragment of its pathway.
Identifiers like ecln:ECNIH4_06020 are KEGG genes, often of other species, which seem to stand in for this genome's matching genes.

reaction | equation | compartment | EC | gene rule | PMID
L-Aspartate Oxidase | O2 + L-Aspartate -> Iminoaspartate + H2O2 | cytosol | 1.4.3.16 | ecln:ECNIH4_06020 | -
Quinolinate Synthase | Glycerone-phosphate + Iminoaspartate -> 2 H2O + Phosphate + H+ + Quinolinate | cytosol | 2.5.1.72 | saga:M5M_19155 or ecln:ECNIH4_15950 | -
L-aspartate:NADP+ oxidoreductase (deaminating) | NADP + L-Aspartate <-> NADPH + H+ + Iminoaspartate | cytosol | 1.4.1.21 | ecln:ECNIH4_04300 | -
L-aspartate:NAD+ oxidoreductase (deaminating) | NAD + L-Aspartate <-> NADH + H+ + Iminoaspartate | cytosol | 1.4.1.21 | ecln:ECNIH4_04300 | -
NAD diphosphatase | H2O + NAD -> AMP + 2 H+ + Nicotinamide ribonucleotide | cytosol | 3.6.1.22, 3.6.1.9 | ecln:ECNIH4_01260 or mpa:MAP_3299c or ecln:ECNIH4_04870 | -
Nicotinamide-D-ribonucleotide amidohydrolase | Nicotinamide ribonucleotide + H2O <-> Nicotinate ribonucleotide + NH3 | cytosol | 3.5.1.42 | pgz:C2E15_01340 or ecln:ECNIH4_05245 or spl:Spea_0223 | -
Atp:Nicotinamide-Nucleotide Adenylyltransferase, Nucleus | ATP + Nicotinate ribonucleotide -> Deamido-NAD + PPi | cytosol | 2.7.7.1, 2.7.7.18 | gdj:Gdia_1083 or ecln:ECNIH4_16355 or ecln:ECNIH4_19580 | -
Deamino-NAD+ nucleotidohydrolase | H2O + Deamido-NAD <-> AMP + 2 H+ + Nicotinate ribonucleotide | cytosol | 3.6.1.22, 3.6.1.9 | ecln:ECNIH4_01260 or mpa:MAP_3299c or ecln:ECNIH4_04870 | -
Nicotinate Phosphoribosyltransferase | PPi + Nicotinate ribonucleotide <-> PRPP + Niacin | cytosol | 2.4.2.11 | ecln:ECNIH4_14900 or aaxa:NCTC10138_01451 | -
Nicotinamidase | Nicotinamide + H2O <-> Niacin + NH3 | cytosol | 3.5.1.19, 3.5.1.4 | ecln:ECNIH4_13730 or amo:Anamo_1011 | -
Nicotinate D-ribonucleoside:orthophosphate ribosyltransferase | Nicotinate D-ribonucleoside + Phosphate <-> H+ + Niacin + Ribose 1-phosphate | cytosol | 2.4.2.1 | apv:Apar_0977 or ecln:ECNIH4_19635 | -
N-Ribosylnicotinamide:orthophosphate ribosyltransferase | Phosphate + N-Ribosylnicotinamide <-> H+ + Nicotinamide + Ribose 1-phosphate | cytosol | 2.4.2.1 | apv:Apar_0977 or ecln:ECNIH4_19635 | -
Nicotinate D-ribonucleotide phosphohydrolase | H2O + Nicotinate ribonucleotide -> Nicotinate D-ribonucleoside + Phosphate | cytosol | 3.1.3.5 | ecln:ECNIH4_04980 or ecln:ECNIH4_17310 or ecln:ECNIH4_01900 or bih:BIP78_1623 or ecln:ECNIH4_19690 | -
Nad(+) Synthetase | ATP + NH3 + Deamido-NAD -> NAD + PPi + AMP + 2 H+ | cytosol | 6.3.1.5, 6.3.5.1 | ecln:ECNIH4_13605 | -
Atp:Nicotinamide-Nucleotide Adenylyltransferase, Nucleus | ATP + Nicotinamide ribonucleotide <-> NAD + PPi | cytosol | 2.7.7.1, 2.7.7.18 | gdj:Gdia_1083 or ecln:ECNIH4_16355 or ecln:ECNIH4_19580 | -
Nicotinamide ribonucleotide phosphohydrolase | H2O + Nicotinamide ribonucleotide <-> N-Ribosylnicotinamide + Phosphate | cytosol | 3.1.3.5 | ecln:ECNIH4_04980 or ecln:ECNIH4_17310 or ecln:ECNIH4_01900 or bih:BIP78_1623 or ecln:ECNIH4_19690 | -
ATP:N-ribosylnicotinamide 5'-phosphotransferase | ATP + N-Ribosylnicotinamide <-> ADP + H+ + Nicotinamide ribonucleotide | cytosol | 2.7.1.22 | ecln:ECNIH4_19580 | -
N-ribosylnicotinamide ribohydrolase | H2O + N-Ribosylnicotinamide -> beta-D-Ribofuranose + H+ + Nicotinamide | cytosol | 3.2.2.-, 3.2.2.1 | tbi:Tbis_2587 | -
2,6-dihydroxypseudooxynicotinehydrolase | 2,6-Dihydroxypseudooxynicotine + H2O <-> 4-Methylaminobutyrate + 2,6-Dihydroxypyridine + H+ | cytosol | 3.7.1.-, 3.7.1.19 | arx:ARZXY2_4560 | -
Maleamate Amidohydrolase | Maleate + NH3 <-> Maleamate + H2O | cytosol | 3.5.1.107 | rid:RIdsm_00915 | -
Nad(P)(+) Transhydrogenase (B-Specific) | NAD + NADPH <-> NADH + NADP | cytosol | 1.6.1.1, 1.6.1.2, 1.6.1.3 | ecln:ECNIH4_22125 or ecln:ECNIH4_12860 or eclo:ENC_12700 | -
Rxnbwi-19.X | ATP + NAD <-> NADP + ADP + H+ | cytosol | 2.7.1.23 | ecln:ECNIH4_05620 | -